Oxidative Phosphorylation in Achromobacter xylosoxidans
Subsystem of Achromobacter xylosoxidans GCA_900475575.1 (cristalzucsd/Achromobacter_xylosoxidans), a genome-scale metabolic model of Achromobacter xylosoxidans. It holds 30 reactions and 71 genes.
The model file names no subsystems; reactions are grouped by the subsystem or pathway that their identifiers have in BiGG, VMH, KEGG or MetaCyc, so a group may be only a fragment of its pathway.

reaction | equation | compartment | EC | gene rule | PMID
Thioredoxin reductase (NADPH) | H+ + Oxidized thioredoxin + Nicotinamide adenine dinucleotide phosphate - reduced → Nicotinamide adenine dinucleotide phosphate + Reduced thioredoxin | cytoplasm | 1.8.1.9, 1.6.4.5 | G_SQG69966__46__1 [SQG69966.1] or G_SQG70810__46__1 [SQG70810.1] or G_SQG72134__46__1 [SQG72134.1] or G_SQG72166__46__1 [SQG72166.1] | -
Cytochrome oxidase bd (ubiquinol-8: 2 protons) (periplasm) | 2 H+ [cytoplasm] + 0.5 O2 [cytoplasm] + Ubiquinol-8 [cytoplasm] → 2 H+ [periplasm] + H2O [cytoplasm] + Ubiquinone-8 [cytoplasm] | several | - | (G_SQG70581__46__1 [SQG70581.1] or G_SQG77539__46__1 [SQG77539.1] or G_SQG77963__46__1 [SQG77963.1]) and (G_SQG70582__46__1 [SQG70582.1] or G_SQG77540__46__1 [SQG77540.1] or G_SQG77962__46__1 [SQG77962.1]) and G_SQG77961__46__1 [SQG77961.1] | -
L-Lactate dehydrogenase (ubiquinone) | Ubiquinone-8 + L-Lactate → Ubiquinol-8 + Pyruvate | cytoplasm | 1.1.2.3 | G_SQG69618__46__1 [SQG69618.1] or G_SQG71764__46__1 [SQG71764.1] or G_SQG74017__46__1 [SQG74017.1] or G_SQG75144__46__1 [SQG75144.1] or G_SQG77678__46__1 [SQG77678.1] or G_SQG77991__46__1 [SQG77991.1] | -
Pyruvate oxidase | H2O + Ubiquinone-8 + Pyruvate → Acetate + Ubiquinol-8 + CO2 | cytoplasm | - | G_SQG77332__46__1 [SQG77332.1] | -
NADPH Quinone Reductase (Ubiquinone-8) | H+ + Ubiquinone-8 + Nicotinamide adenine dinucleotide phosphate - reduced → Ubiquinol-8 + Nicotinamide adenine dinucleotide phosphate | cytoplasm | - | G_SQG70948__46__1 [SQG70948.1] or G_SQG72149__46__1 [SQG72149.1] or G_SQG70950__46__1 [SQG70950.1] or G_SQG70949__46__1 [SQG70949.1] | -
Quinol monooxygenase (Ubiquinol-8) | 2 O2 + Ubiquinol-8 → 2 H+ + 2 Superoxide anion + Ubiquinone-8 | cytoplasm | - | - | -
Hydrogenase (ubiquinone-8: 2 protons) (periplasm) | 2 H+ [cytoplasm] + Ubiquinone-8 [cytoplasm] + Hydrogen [cytoplasm] → 2 H+ [periplasm] + Ubiquinol-8 [cytoplasm] | several | - | G_SQG70938__46__1 [SQG70938.1] or G_SQG70938__46__1 [SQG70938.1] | -
Cytochrome oxidase bo3 (ubiquinol-8: 4 protons) (periplasm) | 4 H+ [cytoplasm] + 0.5 O2 [cytoplasm] + Ubiquinol-8 [cytoplasm] → 4 H+ [periplasm] + H2O [cytoplasm] + Ubiquinone-8 [cytoplasm] | several | - | (G_SQG77192__46__1 [SQG77192.1] or G_SQG77269__46__1 [SQG77269.1]) and (G_SQG77191__46__1 [SQG77191.1] or G_SQG77191__46__1 [SQG77191.1] or G_SQG77268__46__1 [SQG77268.1]) and (G_SQG77193__46__1 [SQG77193.1] or G_SQG77270__46__1 [SQG77270.1]) and (G_SQG77271__46__1 [SQG77271.1] or G_SQG77194__46__1 [SQG77194.1]) | -
Nitrite Reductase (NADH) | 5 H+ + 3 Nicotinamide adenine dinucleotide - reduced + Nitrite → 3 Nicotinamide adenine dinucleotide + Ammonium + 2 H2O | cytoplasm | 1.7.1.4, 1.7.1.15 | G_SQG77291__46__1 [SQG77291.1] and G_SQG77292__46__1 [SQG77292.1] | -
NADH dehydrogenase (ubiquinone-8 & 3 protons) (periplasm) | 4 H+ [cytoplasm] + Ubiquinone-8 [cytoplasm] + Nicotinamide adenine dinucleotide - reduced [cytoplasm] → 3 H+ [periplasm] + Nicotinamide adenine dinucleotide [cytoplasm] + Ubiquinol-8 [cytoplasm] | several | 1.6.5.3 | G_SQG71059__46__1 [SQG71059.1] | -
NADH dehydrogenase (ubiquinone-8 ) | H+ + Ubiquinone-8 + Nicotinamide adenine dinucleotide - reduced → Nicotinamide adenine dinucleotide + Ubiquinol-8 | cytoplasm | - | G_SQG77404__46__1 [SQG77404.1] or (G_SQG70938__46__1 [SQG70938.1] and G_SQG70939__46__1 [SQG70939.1] and G_SQG70940__46__1 [SQG70940.1] and G_SQG70941__46__1 [SQG70941.1] and G_SQG70942__46__1 [SQG70942.1] and G_SQG70943__46__1 [SQG70943.1] and G_SQG70944__46__1 [SQG70944.1] and G_SQG70945__46__1 [SQG70945.1] and G_SQG70946__46__1 [SQG70946.1] and G_SQG70947__46__1 [SQG70947.1] and G_SQG70948__46__1 [SQG70948.1] and G_SQG70949__46__1 [SQG70949.1] and G_SQG70950__46__1 [SQG70950.1]) | -
Polyphosphate kinase | ATP + Diphosphate → Inorganic triphosphate + ADP | cytoplasm | - | G_SQG76916__46__1 [SQG76916.1] | -
Polyphosphate kinase | Phosphate + ATP → ADP + Diphosphate | cytoplasm | - | G_SQG76916__46__1 [SQG76916.1] | -
D-lactate dehydrogenase | Ubiquinone-8 + D-Lactate → Ubiquinol-8 + Pyruvate | cytoplasm | - | G_SQG77470__46__1 [SQG77470.1] | -
Succinate dehydrogenase (irreversible) | Ubiquinone-8 + Succinate → Ubiquinol-8 + Fumarate | cytoplasm | - | G_SQG71096__46__1 [SQG71096.1] and G_SQG71097__46__1 [SQG71097.1] and G_SQG71094__46__1 [SQG71094.1] and G_SQG71095__46__1 [SQG71095.1] and G_SQG71098__46__1 [SQG71098.1] and G_SQG77739__46__1 [SQG77739.1] | -
Glucose dehydrogenase (ubiquinone-8 as acceptor) (periplasm) | H2O [periplasm] + D-Glucose [periplasm] + Ubiquinone-8 [cytoplasm] → H+ [periplasm] + D-Gluconate [periplasm] + Ubiquinol-8 [cytoplasm] | several | - | G_SQG74004__46__1 [SQG74004.1] | -
NAD transhydrogenase | Nicotinamide adenine dinucleotide + Nicotinamide adenine dinucleotide phosphate - reduced → Nicotinamide adenine dinucleotide phosphate + Nicotinamide adenine dinucleotide - reduced | cytoplasm | 1.6.1.3, 1.6.1.2, 1.6.1.1 | G_SQG71350__46__1 [SQG71350.1] and G_SQG71351__46__1 [SQG71351.1] and G_SQG71352__46__1 [SQG71352.1] | -
ATP synthase (four protons for one ATP) (periplasm) | 4 H+ [periplasm] + ADP [cytoplasm] + Phosphate [cytoplasm] ⇌ 3 H+ [cytoplasm] + ATP [cytoplasm] + H2O [cytoplasm] | several | 3.6.3.14 | G_SQG69989__46__1 [SQG69989.1] and G_SQG69989__46__1 [SQG69989.1] and G_SQG69989__46__1 [SQG69989.1] and G_SQG69992__46__1 [SQG69992.1] and G_SQG69993__46__1 [SQG69993.1] and G_SQG69993__46__1 [SQG69993.1] and (G_SQG69995__46__1 [SQG69995.1] or G_SQG69995__46__1 [SQG69995.1]) and G_SQG69996__46__1 [SQG69996.1] | -
NAD(P) transhydrogenase (periplasm) | 2 H+ [periplasm] + Nicotinamide adenine dinucleotide phosphate [cytoplasm] + Nicotinamide adenine dinucleotide - reduced [cytoplasm] → 2 H+ [cytoplasm] + Nicotinamide adenine dinucleotide [cytoplasm] + Nicotinamide adenine dinucleotide phosphate - reduced [cytoplasm] | several | 1.6.1.1 | G_SQG71350__46__1 [SQG71350.1] and G_SQG71352__46__1 [SQG71352.1] | -
Glycerol-3-phosphate dehydrogenase (ubiquinone-8) | Glycerol 3-phosphate + Ubiquinone-8 → Dihydroxyacetone phosphate + Ubiquinol-8 | cytoplasm | - | G_SQG72115__46__1 [SQG72115.1] or G_SQG75606__46__1 [SQG75606.1] | -
Crotonobetaine-CoA Ligase | Crotonobetaine + ATP + Coenzyme A → ADP + Phosphate + Crotonobetainyl-CoA | cytoplasm | - | G_SQG74237__46__1 [SQG74237.1] | -
Carnityl-CoA dehydratse | L-Carnitinyl-CoA ⇌ H2O + Crotonobetainyl-CoA | cytoplasm | 4.2.1.149 | G_SQG70465__46__1 [SQG70465.1] | -
D-Carnitine-CoA Ligase | ATP + D-Carnitine + Coenzyme A → ADP + Phosphate + D-carnitinyl-CoA | cytoplasm | - | G_SQG74237__46__1 [SQG74237.1] | -
Carnitine-CoA racemase | L-Carnitinyl-CoA ⇌ D-carnitinyl-CoA | cytoplasm | 5.1.1 | G_SQG70465__46__1 [SQG70465.1] | -
Carnitine-CoA Ligase | ATP + L-Carnitine + Coenzyme A → ADP + Phosphate + L-Carnitinyl-CoA | cytoplasm | - | G_SQG74237__46__1 [SQG74237.1] | -
Glycerol-3-phosphate dehydrogenase (demethylmenaquinone-8) | Glycerol 3-phosphate + 2-Demethylmenaquinone 8 → Dihydroxyacetone phosphate + 2-Demethylmenaquinol 8 | cytoplasm | 1.1.99.5 | G_SQG77952__46__1 [SQG77952.1] | -
Dimethyl sulfoxide reductase (Demethylmenaquinol 8) | 2-Demethylmenaquinol 8 + Dimethyl sulfoxide → 2-Demethylmenaquinone 8 + H2O + Dimethyl sulfide | cytoplasm | - | G_SQG71795__46__1 [SQG71795.1] and G_SQG71796__46__1 [SQG71796.1] and G_SQG71797__46__1 [SQG71797.1] | -
Hydrogenase (Demethylmenaquinone-8: 2 protons) (periplasm) | 2 H+ [cytoplasm] + 2-Demethylmenaquinone 8 [cytoplasm] + Hydrogen [cytoplasm] → 2 H+ [periplasm] + 2-Demethylmenaquinol 8 [cytoplasm] | several | 1.18.99.1 | G_SQG71795__46__1 [SQG71795.1] | -
Trimethylamine N-oxide reductase (demethylmenaquinol 8) (periplasm) | H+ [periplasm] + Trimethylamine N-oxide [periplasm] + 2-Demethylmenaquinol 8 [cytoplasm] → H2O [periplasm] + Trimethylamine [periplasm] + 2-Demethylmenaquinone 8 [cytoplasm] | several | - | G_SQG71793__46__1 [SQG71793.1] and G_SQG71792__46__1 [SQG71792.1] | -
Dimethyl sulfoxide reductase (Demethylmenaquinol 8) (periplasm) | Dimethyl sulfoxide [periplasm] + 2-Demethylmenaquinol 8 [cytoplasm] → H2O [periplasm] + Dimethyl sulfide [periplasm] + 2-Demethylmenaquinone 8 [cytoplasm] | several | - | G_SQG71792__46__1 [SQG71792.1] and G_SQG71793__46__1 [SQG71793.1] | -